One subsystem of AGORA 1.03 Anaerotruncus colihominis DSM 17241, a genome-scale metabolic model of Anaerotruncus colihominis DSM 17241: 152 reactions and 21 genes.

- 14-methyl-hexa-decanoyl-ACP + CoA ⇌ acyl carrier protein + fa12coa,Anteiso-C17:0 CoA Anteisoheptadecanoyl-CoA in the cytosol. 14-methyl-hexa-decanoyl-ACP[acyl-carrier-protein] transferase, encoded by 445972.6.peg.284.
- 2-methylbutanoyl-CoA(4-) + acyl carrier protein ⇌ 2-methylbutanoyl-ACP,2-methylbutyryl-ACP + CoA in the cytosol. 2-methylbutanoyl-CoA[acyl-carrier-protein] transferase, encoded by 445972.6.peg.284.
- 12-methyl-tetra-decanoyl-ACP + CoA ⇌ acyl carrier protein + fa4coa,Anteiso-C15:0 CoA Anteisopentadecanoyl-CoA in the cytosol. 12-methyl-tetra-decanoyl-ACP[acyl-carrier-protein] transferase, encoded by 445972.6.peg.284.
- acyl carrier protein + isobutyryl-CoA(4-) ⇌ 2-methylpropionyl-ACP,isobutyryl-ACP + CoA in the cytosol. 2-methylpropionyl-CoA[acyl-carrier-protein] transferase, encoded by 445972.6.peg.284.
- 14-methyl-pentadecanoyl-ACP + CoA ⇌ acyl carrier protein + fa6coa,Iso-C16:0 CoA Isohexadecanoyl-CoA in the cytosol. 14-methyl-pentadecanoyl-ACP[acyl-carrier-protein] transferase, encoded by 445972.6.peg.284.
- 15-methyl-hexa-decanoyl-ACP + CoA ⇌ acyl carrier protein + fa11coa, Iso-C17:0 CoA Isoheptadecanoyl-CoA in the cytosol. 15-methyl-hexa-decanoyl-ACP[acyl-carrier-protein] transferase, encoded by 445972.6.peg.284.
- 13-methyl-tetra-decanoyl-ACP + CoA ⇌ acyl carrier protein + fa3coa,Iso-C15:0 CoA Isopentadecanoyl-CoA in the cytosol. 13-methyl-tetra-decanoyl-ACP[acyl-carrier-protein] transferase, encoded by 445972.6.peg.284.
- 12-methyl-tridecanoyl-ACP + CoA ⇌ acyl carrier protein + fa1coa,Iso-C14:0 CoA Isotetradecanoyl-CoA in the cytosol. 12-methyl-tridecanoyl-ACP[acyl-carrier-protein] transferase, encoded by 445972.6.peg.284.
- acyl carrier protein + Isovaleryl-CoA ⇌ 3-methylbutanoyl-ACP,isovaleryl-ACP + CoA in the cytosol. 3-methylbutanoyl-CoA[acyl-carrier-protein] transferase, encoded by 445972.6.peg.284.
- CoA + Palmitoyl-ACP (n-C16:0ACP) ⇌ acyl carrier protein + Palmitoyl-CoA (n-C16:0CoA) in the cytosol. hexadecanoyl-ACP[acyl-carrier-protein] transferase, encoded by 445972.6.peg.284.
- CoA + Octadecanoyl-ACP (n-C18:0ACP) ⇌ acyl carrier protein + Stearoyl-CoA (n-C18:0CoA) in the cytosol. stearyl-ACP[acyl-carrier-protein] transferase, encoded by 445972.6.peg.284.
- CoA + Myristoyl-ACP (n-C14:0ACP) ⇌ acyl carrier protein + Tetradecanoyl-CoA (n-C14:0CoA) in the cytosol. tetradecanoyl-ACP[acyl-carrier-protein] transferase, encoded by 445972.6.peg.284.
- 1-tetradecanoyl-sn-glycerol 3-phosphate + Tetradecanoyl-CoA (n-C14:0CoA) → CoA + 1,2-ditetradecanoyl-sn-glycerol 3-phosphate in the cytosol. myristoyl-1-acylglycerol-3-phosphate O-acyltransferase, encoded by 445972.6.peg.2519.
- CTP + H+ + 1,2-ditetradecanoyl-sn-glycerol 3-phosphate → CDP-1,2-ditetradecanoylglycerol + Diphosphate in the cytosol. CDP-diacylglycerol synthetase (n-C14:0) (EC 2.7.7.41), encoded by 445972.6.peg.2047.
- CDP-1,2-ditetradecanoylglycerol + Glycerol 3-phosphate → CMP + H+ + Phosphatidylglycerophosphate (ditetradecanoyl, n-C14:0) in the cytosol. Phosphatidylglycerol synthase (n-C14:0), encoded by 445972.6.peg.1996 or 445972.6.peg.764.
- H2O + Phosphatidylglycerophosphate (ditetradecanoyl, n-C14:0) → Phosphatidylglycerol (ditetradecanoyl, n-C14:0) + phosphate in the cytosol. phosphatidylglycerol phosphate phosphatase (n-C14:0), encoded by 445972.6.peg.2338.
- 2 Phosphatidylglycerol (ditetradecanoyl, n-C14:0) ⇌ cardiolipin (tetratetradecanoyl, n-C14:0) + Glycerol in the cytosol. myristoyl-cardiolipin synthase, encoded by 445972.6.peg.892.
- 2 Phosphatidylglycerol (dihexadecanoyl, n-C16:0) ⇌ cardiolipin (tetrahexadecanoyl, n-C16:0) + Glycerol in the cytosol. palmitoyl-cardiolipin synthase, encoded by 445972.6.peg.892.
- 2 Phosphatidylglycerol (dioctadecanoyl, n-C18:0) ⇌ cardiolipin (tetraoctadecanoyl, n-C18:0) + Glycerol in the cytosol. stearoyl-cardiolipin synthase, encoded by 445972.6.peg.892.
- 2 Phosphatidylglycerol (12-methyl-tetradecanoyl, anteiso-C15) ⇌ cardiolipin (12-methyl-tetradecanoyl, anteiso-C15) + Glycerol in the cytosol. anteisopentadecanoyl-cardiolipin synthase, encoded by 445972.6.peg.892.
- 2 Phosphatidylglycerol (14-methyl-hexadecanoyl, anteiso-C17) ⇌ cardiolipin (14-methyl-hexadecanoyl, anteiso-C17) + Glycerol in the cytosol. anteisoheptadecanoyl-cardiolipin synthase, encoded by 445972.6.peg.892.
- 2 Phosphatidylglycerol (12-methyltridecanoyl, iso-C14) ⇌ cardiolipin (12-methyl-tridecanoyl, iso-C14) + Glycerol in the cytosol. isotetradecanoyl-cardiolipin synthase, encoded by 445972.6.peg.892.
- 2 Phosphatidylglycerol (13-methyltetradecanoyl, iso-C15) ⇌ cardiolipin (13-methyl-tetradecanoyl, iso-C15) + Glycerol in the cytosol. isopentadecanoyl-cardiolipin synthase, encoded by 445972.6.peg.892.
- 2 Phosphatidylglycerol (14-methylpentadecanoyl, iso-C16) ⇌ cardiolipin (14-methyl-pentadecanoyl, iso-C16) + Glycerol in the cytosol. isohexadecanoyl-cardiolipin synthase, encoded by 445972.6.peg.892.
- 2 Phosphatidylglycerol (15-methyl-hexadecanoyl, iso-C17) ⇌ cardiolipin (15-methyl-hexadecanoyl, iso-C17) + Glycerol in the cytosol. isoheptadecanoyl-cardiolipin synthase, encoded by 445972.6.peg.892.
- Glycerol + NAD+ → glycerone + H+ + NADH in the cytosol. Glycerol dehydrogenase (EC 1.1.1.6), encoded by 445972.6.peg.3415.
- ATP + glycerone → ADP + Dihydroxyacetone phosphate + H+ in the cytosol. dihydroxyacetone kinase (EC 2.7.1.29), encoded by 445972.6.peg.1346 or (445972.6.peg.3327 and 445972.6.peg.3328) or (445972.6.peg.745 and 445972.6.peg.746).
- Glycerol 3-phosphate + NAD+ ⇌ Dihydroxyacetone phosphate + H+ + NADH in the cytosol. Glycerol-3-Phosphate Dehydrogenase (NAD) (EC 1.1.1.8, 1.1.1.94), encoded by 445972.6.peg.3205.
- Glycerol 3-phosphate + NADP+ ⇌ Dihydroxyacetone phosphate + H+ + NADPH in the cytosol. glycerol-3-phosphate dehydrogenase (NADP) (EC 1.1.1.94), encoded by 445972.6.peg.3205.
- ATP + Glycerol → ADP + Glycerol 3-phosphate + H+ in the cytosol. Glycerol Kinase (EC 2.7.1.30), encoded by 445972.6.peg.195.
- Dodecanoyl-ACP (n-C12:0ACP) + Glycerol 3-phosphate → 1-acyl-sn-glycerol 3-phosphate(2-) + acyl carrier protein in the cytosol. glycerol-3-phosphate acyltransferase (C12:0) (EC 2.3.1.15), encoded by (445972.6.peg.2002 and 445972.6.peg.2599) or (445972.6.peg.2599 and 445972.6.peg.3206).
- 1-acyl-sn-glycerol 3-phosphate(2-) + Dodecanoyl-ACP (n-C12:0ACP) → acyl carrier protein + 1,2-didodecanoyl-sn-glycerol 3-phosphate in the cytosol. 1-tetradecanoyl-sn-glycerol 3-phosphate O-acyltransferase (n-C12:0) (EC 2.3.1.51), encoded by 445972.6.peg.2519.
- CTP + H+ + 1,2-didodecanoyl-sn-glycerol 3-phosphate → CDP-1,2-didodecanoylglycerol + Diphosphate in the cytosol. CDP-diacylglycerol synthetase (n-C12:0) (EC 2.7.7.41), encoded by 445972.6.peg.2047.
- CDP-1,2-didodecanoylglycerol + Glycerol 3-phosphate → CMP + H+ + Phosphatidylglycerophosphate (didodecanoyl, n-C12:0) in the cytosol. Phosphatidylglycerol synthase (n-C12:0) (EC 2.7.8.5), encoded by 445972.6.peg.1996 or 445972.6.peg.764.
- H2O + Phosphatidylglycerophosphate (didodecanoyl, n-C12:0) → Phosphatidylglycerol (didodecanoyl, n-C12:0) + phosphate in the cytosol. phosphatidylglycerol phosphate phosphatase (n-C14:0) (EC 3.1.3.27), encoded by 445972.6.peg.2338.
- 1-acyl-sn-glycerol 3-phosphate(2-) + H2O → laurate + Glycerol 3-phosphate + H+ in the cytosol. Lysophospholipase L1 (2-acylglycerophosphotidate, n-C12:0), encoded by 445972.6.peg.785.
- Glycerol 3-phosphate + Myristoyl-ACP (n-C14:0ACP) → 1-tetradecanoyl-sn-glycerol 3-phosphate + acyl carrier protein in the cytosol. glycerol-3-phosphate acyltransferase (C14:0) (EC 2.3.1.15), encoded by (445972.6.peg.2002 and 445972.6.peg.2599) or (445972.6.peg.2599 and 445972.6.peg.3206).
- 1-tetradecanoyl-sn-glycerol 3-phosphate + Myristoyl-ACP (n-C14:0ACP) → acyl carrier protein + 1,2-ditetradecanoyl-sn-glycerol 3-phosphate in the cytosol. 1-tetradecanoyl-sn-glycerol 3-phosphate O-acyltransferase (n-C14:0) (EC 2.3.1.51), encoded by 445972.6.peg.2519.
- 1-tetradecanoyl-sn-glycerol 3-phosphate + H2O → Glycerol 3-phosphate + H+ + tetradecanoate (n-C14:0) in the cytosol. Lysophospholipase L1 (2-acylglycerophosphotidate, n-C14:0), encoded by 445972.6.peg.785.
- Glycerol 3-phosphate + cis-tetradec-7-enoyl-[acyl-carrier protein] (n-C14:1) → 1-tetradec-7-enoyl-sn-glycerol 3-phosphate + acyl carrier protein in the cytosol. glycerol-3-phosphate acyltransferase (C14:1) (EC 2.3.1.15), encoded by (445972.6.peg.2002 and 445972.6.peg.2599) or (445972.6.peg.2599 and 445972.6.peg.3206).
- 1-tetradec-7-enoyl-sn-glycerol 3-phosphate + cis-tetradec-7-enoyl-[acyl-carrier protein] (n-C14:1) → acyl carrier protein + 1,2-ditetradec-7-enoyl-sn-glycerol 3-phosphate in the cytosol. 1-tetradec-7-enoyl-sn-glycerol 3-phosphate O-acyltransferase (n-C14:1) (EC 2.3.1.51), encoded by 445972.6.peg.2519.
- CTP + H+ + 1,2-ditetradec-7-enoyl-sn-glycerol 3-phosphate → CDP-1,2-ditetradec-7-enoylglycerol + Diphosphate in the cytosol. CDP-diacylglycerol synthetase (n-C14:1) (EC 2.7.7.41), encoded by 445972.6.peg.2047.
- CDP-1,2-ditetradec-7-enoylglycerol + Glycerol 3-phosphate → CMP + H+ + Phosphatidylglycerophosphate (ditetradec-7-enoyl, n-C14:1) in the cytosol. Phosphatidylglycerol synthase (n-C14:1), encoded by 445972.6.peg.1996 or 445972.6.peg.764.
- H2O + Phosphatidylglycerophosphate (ditetradec-7-enoyl, n-C14:1) → Phosphatidylglycerol (ditetradec-7-enoyl, n-C14:1) + phosphate in the cytosol. phosphatidylglycerol phosphate phosphatase (n-C14:1), encoded by 445972.6.peg.2338.
- 1-tetradec-7-enoyl-sn-glycerol 3-phosphate + H2O → Glycerol 3-phosphate + H+ + tetradecenoate (n-C14:1) in the cytosol. Lysophospholipase L1 (2-acylglycerophosphotidate, n-C14:1), encoded by 445972.6.peg.785.
- Glycerol 3-phosphate + Palmitoyl-ACP (n-C16:0ACP) → 1-hexadecanoyl-sn-glycerol 3-phosphate + acyl carrier protein in the cytosol. glycerol-3-phosphate acyltransferase (C16:0) (EC 2.3.1.15), encoded by (445972.6.peg.2002 and 445972.6.peg.2599) or (445972.6.peg.2599 and 445972.6.peg.3206).
- 1-hexadecanoyl-sn-glycerol 3-phosphate + Palmitoyl-CoA (n-C16:0CoA) → CoA + 1,2-dihexadecanoyl-sn-glycerol 3-phosphate in the cytosol. palmitoyl-1-acylglycerol-3-phosphate O-acyltransferase, encoded by 445972.6.peg.2519.
- CTP + H+ + 1,2-dihexadecanoyl-sn-glycerol 3-phosphate → CDP-1,2-dihexadecanoylglycerol + Diphosphate in the cytosol. CDP-diacylglycerol synthetase (n-C16:0) (EC 2.7.7.41), encoded by 445972.6.peg.2047.
- CDP-1,2-dihexadecanoylglycerol + Glycerol 3-phosphate → CMP + H+ + Phosphatidylglycerophosphate (dihexadecanoyl, n-C16:0) in the cytosol. Phosphatidylglycerol synthase (n-C16:0) (EC 2.7.8.5), encoded by 445972.6.peg.1996 or 445972.6.peg.764.
- H2O + Phosphatidylglycerophosphate (dihexadecanoyl, n-C16:0) → Phosphatidylglycerol (dihexadecanoyl, n-C16:0) + phosphate in the cytosol. phosphatidylglycerol phosphate phosphatase (n-C16:0) (EC 3.1.3.27), encoded by 445972.6.peg.2338.
- 1-hexadecanoyl-sn-glycerol 3-phosphate + Palmitoyl-ACP (n-C16:0ACP) → acyl carrier protein + 1,2-dihexadecanoyl-sn-glycerol 3-phosphate in the cytosol. 1-hexadecanoyl-sn-glycerol 3-phosphate O-acyltransferase (n-C16:0) (EC 2.3.1.51), encoded by 445972.6.peg.2519.
- 1-hexadecanoyl-sn-glycerol 3-phosphate + H2O → Glycerol 3-phosphate + H+ + Hexadecanoate (n-C16:0) in the cytosol. Lysophospholipase L1 (2-acylglycerophosphotidate, n-C16:0), encoded by 445972.6.peg.785.
- Glycerol 3-phosphate + cis-hexadec-9-enoyl-[acyl-carrier protein] (n-C16:1) → 1-hexadec-9-enoyl-sn-glycerol 3-phosphate + acyl carrier protein in the cytosol. glycerol-3-phosphate acyltransferase (C16:1) (EC 2.3.1.15), encoded by (445972.6.peg.2002 and 445972.6.peg.2599) or (445972.6.peg.2599 and 445972.6.peg.3206).
- 1-hexadec-9-enoyl-sn-glycerol 3-phosphate + cis-hexadec-9-enoyl-[acyl-carrier protein] (n-C16:1) → acyl carrier protein + 1,2-dihexadec-9-enoyl-sn-glycerol 3-phosphate in the cytosol. 1-hexadec-7-enoyl-sn-glycerol 3-phosphate O-acyltransferase (n-C16:1) (EC 2.3.1.51), encoded by 445972.6.peg.2519.
- CTP + H+ + 1,2-dihexadec-9-enoyl-sn-glycerol 3-phosphate → CDP-1,2-dihexadec-9-enoylglycerol + Diphosphate in the cytosol. CDP-diacylglycerol synthetase (n-C16:1) (EC 2.7.7.41), encoded by 445972.6.peg.2047.
- CDP-1,2-dihexadec-9-enoylglycerol + Glycerol 3-phosphate → CMP + H+ + Phosphatidylglycerophosphate (dihexadec-9-enoyl, n-C16:1) in the cytosol. Phosphatidylglycerol synthase (n-C16:1) (EC 2.7.8.5), encoded by 445972.6.peg.1996 or 445972.6.peg.764.
- H2O + Phosphatidylglycerophosphate (dihexadec-9-enoyl, n-C16:1) → Phosphatidylglycerol (dihexadec-9-enoyl, n-C16:1) + phosphate in the cytosol. phosphatidylglycerol phosphate phosphatase (n-C16:1) (EC 3.1.3.27), encoded by 445972.6.peg.2338.
- 1-hexadec-9-enoyl-sn-glycerol 3-phosphate + H2O → Glycerol 3-phosphate + H+ + Hexadecenoate (n-C16:1) in the cytosol. Lysophospholipase L1 (2-acylglycerophosphotidate, n-C16:1), encoded by 445972.6.peg.785.
- Glycerol 3-phosphate + Octadecanoyl-ACP (n-C18:0ACP) → 1-octadecanoyl-sn-glycerol 3-phosphate + acyl carrier protein in the cytosol. glycerol-3-phosphate acyltransferase (C18:0) (EC 2.3.1.15), encoded by (445972.6.peg.2002 and 445972.6.peg.2599) or (445972.6.peg.2599 and 445972.6.peg.3206).
- 1-octadecanoyl-sn-glycerol 3-phosphate + Stearoyl-CoA (n-C18:0CoA) → CoA + 1,2-dioctadecanoyl-sn-glycerol 3-phosphate in the cytosol. stearoyl-1-acylglycerol-3-phosphate O-acyltransferase, encoded by 445972.6.peg.2519.
- CTP + H+ + 1,2-dioctadecanoyl-sn-glycerol 3-phosphate → CDP-1,2-dioctadecanoylglycerol + Diphosphate in the cytosol. CDP-diacylglycerol synthetase (n-C18:0) (EC 2.7.7.41), encoded by 445972.6.peg.2047.
- CDP-1,2-dioctadecanoylglycerol + Glycerol 3-phosphate → CMP + H+ + Phosphatidylglycerophosphate (dioctadecanoyl, n-C18:0) in the cytosol. Phosphatidylglycerol synthase (n-C18:0) (EC 2.7.8.5), encoded by 445972.6.peg.1996 or 445972.6.peg.764.
- H2O + Phosphatidylglycerophosphate (dioctadecanoyl, n-C18:0) → Phosphatidylglycerol (dioctadecanoyl, n-C18:0) + phosphate in the cytosol. phosphatidylglycerol phosphate phosphatase (n-C18:0) (EC 3.1.3.27), encoded by 445972.6.peg.2338.
- 1-octadecanoyl-sn-glycerol 3-phosphate + Octadecanoyl-ACP (n-C18:0ACP) → acyl carrier protein + 1,2-dioctadecanoyl-sn-glycerol 3-phosphate in the cytosol. 1-octadecanoyl-sn-glycerol 3-phosphate O-acyltransferase (n-C18:0) (EC 2.3.1.51), encoded by 445972.6.peg.2519.
- 1-octadecanoyl-sn-glycerol 3-phosphate + H2O → Glycerol 3-phosphate + H+ + octadecanoate (n-C18:0) in the cytosol. Lysophospholipase L1 (2-acylglycerophosphotidate, n-C18:0), encoded by 445972.6.peg.785.
- Glycerol 3-phosphate + cis-octadec-11-enoyl-[acyl-carrier protein] (n-C18:1) → 1-octadec-11-enoyl-sn-glycerol 3-phosphate + acyl carrier protein in the cytosol. glycerol-3-phosphate acyltransferase (C18:1) (EC 2.3.1.15), encoded by (445972.6.peg.2002 and 445972.6.peg.2599) or (445972.6.peg.2599 and 445972.6.peg.3206).
- 1-octadec-11-enoyl-sn-glycerol 3-phosphate + cis-octadec-11-enoyl-[acyl-carrier protein] (n-C18:1) → acyl carrier protein + 1,2-dioctadec-11-enoyl-sn-glycerol 3-phosphate in the cytosol. 1-octadec-7-enoyl-sn-glycerol 3-phosphate O-acyltransferase (n-C18:1) (EC 2.3.1.51), encoded by 445972.6.peg.2519.
- CTP + H+ + 1,2-dioctadec-11-enoyl-sn-glycerol 3-phosphate → CDP-1,2-dioctadec-11-enoylglycerol + Diphosphate in the cytosol. CDP-diacylglycerol synthetase (n-C18:1) (EC 2.7.7.41), encoded by 445972.6.peg.2047.
- CDP-1,2-dioctadec-11-enoylglycerol + Glycerol 3-phosphate → CMP + H+ + Phosphatidylglycerophosphate (dioctadec-11-enoyl, n-C18:1) in the cytosol. Phosphatidylglycerol synthase (n-C18:1) (EC 2.7.8.5), encoded by 445972.6.peg.1996 or 445972.6.peg.764.
- H2O + Phosphatidylglycerophosphate (dioctadec-11-enoyl, n-C18:1) → Phosphatidylglycerol (dioctadec-11-enoyl, n-C18:1) + phosphate in the cytosol. phosphatidylglycerol phosphate phosphatase (n-C18:1) (EC 3.1.3.27), encoded by 445972.6.peg.2338.
- 1-octadec-11-enoyl-sn-glycerol 3-phosphate + H2O → Glycerol 3-phosphate + H+ + octadecenoate (n-C18:1) in the cytosol. Lysophospholipase L1 (2-acylglycerophosphotidate, n-C18:1), encoded by 445972.6.peg.785.
- fa4coa,Anteiso-C15:0 CoA Anteisopentadecanoyl-CoA + Glycerol 3-phosphate + H+ → 1-anteisopentadecanoyl-sn-glycerol 3-phosphate (12-methyl-tetradecanoyl, anteiso-C15) + CoA in the cytosol. anteisopentadecanoyl-glycerol-3-phosphate O-acyltransferase, encoded by (445972.6.peg.2002 and 445972.6.peg.2599) or (445972.6.peg.2599 and 445972.6.peg.3206).
- 1-anteisopentadecanoyl-sn-glycerol 3-phosphate (12-methyl-tetradecanoyl, anteiso-C15) + fa4coa,Anteiso-C15:0 CoA Anteisopentadecanoyl-CoA → CoA + H+ + 1,2-dianteisopentadecanoyl-sn-glycerol 3-phosphate (12-methyl-tetradecanoyl, anteiso-C15) in the cytosol. anteisopentadecanoyl-1-acylglycerol-3-phosphate O-acyltransferase, encoded by 445972.6.peg.2519.
- CTP + H+ + 1,2-dianteisopentadecanoyl-sn-glycerol 3-phosphate (12-methyl-tetradecanoyl, anteiso-C15) → CDP-1,2-dianteisopentadecanoylglycerol (12-methyl-tetradecanoyl, anteiso-C15) + Diphosphate in the cytosol. anteisopentadecanoyl-phosphatidate cytidylyltransferase, encoded by 445972.6.peg.2047.
- CDP-1,2-dianteisopentadecanoylglycerol (12-methyl-tetradecanoyl, anteiso-C15) + Glycerol 3-phosphate → CMP + H+ + Phosphatidylglycerophosphate (12-methyl-tetradecanoyl, anteiso-C15) in the cytosol. anteisopentadecanoyl-CDPdiacylglycerolsn-glycerol-3-phosphate 3-phosphatidyltransferase, encoded by 445972.6.peg.1996 or 445972.6.peg.764.
- H2O + Phosphatidylglycerophosphate (12-methyl-tetradecanoyl, anteiso-C15) → Phosphatidylglycerol (12-methyl-tetradecanoyl, anteiso-C15) + phosphate in the cytosol. anteisopentadecanoyl-Phosphatidylglycerophosphate phosphohydrolase, encoded by 445972.6.peg.2338.
- fa12coa,Anteiso-C17:0 CoA Anteisoheptadecanoyl-CoA + Glycerol 3-phosphate → 1-anteisoheptadecanoyl-sn-glycerol 3-phosphate (14-methyl-hexadecanoyl, anteiso-C17) + CoA in the cytosol. anteisoheptadecanoyl-glycerol-3-phosphate O-acyltransferase, encoded by (445972.6.peg.2002 and 445972.6.peg.2599) or (445972.6.peg.2599 and 445972.6.peg.3206).
- 1-anteisoheptadecanoyl-sn-glycerol 3-phosphate (14-methyl-hexadecanoyl, anteiso-C17) + fa12coa,Anteiso-C17:0 CoA Anteisoheptadecanoyl-CoA → CoA + 1,2-dianteisoheptadecanoyl-sn-glycerol 3-phosphate (14-methyl-hexadecanoyl, anteiso-C17) in the cytosol. anteisoheptadecanoyl-1-acylglycerol-3-phosphate O-acyltransferase, encoded by 445972.6.peg.2519.
- CTP + H+ + 1,2-dianteisoheptadecanoyl-sn-glycerol 3-phosphate (14-methyl-hexadecanoyl, anteiso-C17) → CDP-1,2-dianteisoheptadecanoylglycerol (14-methyl-hexadecanoyl, anteiso-C17) + Diphosphate in the cytosol. anteisoheptadecanoyl-phosphatidate cytidylyltransferase, encoded by 445972.6.peg.2047.
- CDP-1,2-dianteisoheptadecanoylglycerol (14-methyl-hexadecanoyl, anteiso-C17) + Glycerol 3-phosphate → CMP + H+ + Phosphatidylglycerophosphate (14-methyl-hexadecanoyl, anteiso-C17) in the cytosol. anteisoheptadecanoyl-CDPdiacylglycerolsn-glycerol-3-phosphate 3-phosphatidyltransferase, encoded by 445972.6.peg.1996 or 445972.6.peg.764.
- H2O + Phosphatidylglycerophosphate (14-methyl-hexadecanoyl, anteiso-C17) → Phosphatidylglycerol (14-methyl-hexadecanoyl, anteiso-C17) + phosphate in the cytosol. anteisoheptadecanoyl-Phosphatidylglycerophosphate phosphohydrolase, encoded by 445972.6.peg.2338.
- Glycerol 3-phosphate + H+ + fa1coa,Iso-C14:0 CoA Isotetradecanoyl-CoA → 1-isotetradecanoyl-sn-glycerol 3-phosphate (12-methyl-tridecanoyl, iso-C14) + CoA in the cytosol. isotetradecanoyl-glycerol-3-phosphate O-acyltransferase, encoded by (445972.6.peg.2002 and 445972.6.peg.2599) or (445972.6.peg.2599 and 445972.6.peg.3206).
- 1-isotetradecanoyl-sn-glycerol 3-phosphate (12-methyl-tridecanoyl, iso-C14) + fa1coa,Iso-C14:0 CoA Isotetradecanoyl-CoA → CoA + H+ + 1,2-diisotetradecanoyl-sn-glycerol 3-phosphate (12-methyl-tridecanoyl, iso-C14) in the cytosol. isotetradecanoyl-1-acylglycerol-3-phosphate O-acyltransferase, encoded by 445972.6.peg.2519.
- CTP + H+ + 1,2-diisotetradecanoyl-sn-glycerol 3-phosphate (12-methyl-tridecanoyl, iso-C14) → CDP-1,2-diisotetradecanoylglycerol (12-methyl-tridecanoyl, iso-C14) + Diphosphate in the cytosol. isotetradecanoyl-phosphatidate cytidylyltransferase, encoded by 445972.6.peg.2047.
- CDP-1,2-diisotetradecanoylglycerol (12-methyl-tridecanoyl, iso-C14) + Glycerol 3-phosphate → CMP + H+ + Phosphatidylglycerophosphate (12-methyltridecanoyl, iso-C14) in the cytosol. isotetradecanoyl-CDPdiacylglycerolsn-glycerol-3-phosphate 3-phosphatidyltransferase, encoded by 445972.6.peg.1996 or 445972.6.peg.764.
- H2O + Phosphatidylglycerophosphate (12-methyltridecanoyl, iso-C14) → Phosphatidylglycerol (12-methyltridecanoyl, iso-C14) + phosphate in the cytosol. isotetradecanoyl-Phosphatidylglycerophosphate phosphohydrolase, encoded by 445972.6.peg.2338.
- Glycerol 3-phosphate + H+ + fa3coa,Iso-C15:0 CoA Isopentadecanoyl-CoA → 1-isopentadecanoyl-sn-glycerol 3-phosphate (13-methyl-tetradecanoyl, iso-C15) + CoA in the cytosol. isopentadecanoyl-glycerol-3-phosphate O-acyltransferase, encoded by (445972.6.peg.2002 and 445972.6.peg.2599) or (445972.6.peg.2599 and 445972.6.peg.3206).
- 1-isopentadecanoyl-sn-glycerol 3-phosphate (13-methyl-tetradecanoyl, iso-C15) + fa3coa,Iso-C15:0 CoA Isopentadecanoyl-CoA → CoA + H+ + 1,2-diisopentadecanoyl-sn-glycerol 3-phosphate (13-methyl-tetradecanoyl, iso-C15) in the cytosol. isopentadecanoyl-1-acylglycerol-3-phosphate O-acyltransferase, encoded by 445972.6.peg.2519.
- CTP + H+ + 1,2-diisopentadecanoyl-sn-glycerol 3-phosphate (13-methyl-tetradecanoyl, iso-C15) → CDP-1,2-diisopentadecanoylglycerol (13-methyl-tetradecanoyl, iso-C15) + Diphosphate in the cytosol. isopentadecanoyl-phosphatidate cytidylyltransferase, encoded by 445972.6.peg.2047.
- CDP-1,2-diisopentadecanoylglycerol (13-methyl-tetradecanoyl, iso-C15) + Glycerol 3-phosphate → CMP + H+ + Phosphatidylglycerophosphate (13-methyltetradecanoyl, iso-C15) in the cytosol. isopentadecanoyl-CDPdiacylglycerolsn-glycerol-3-phosphate 3-phosphatidyltransferase, encoded by 445972.6.peg.1996 or 445972.6.peg.764.
- H2O + Phosphatidylglycerophosphate (13-methyltetradecanoyl, iso-C15) → Phosphatidylglycerol (13-methyltetradecanoyl, iso-C15) + phosphate in the cytosol. isopentadecanoyl-Phosphatidylglycerophosphate phosphohydrolase, encoded by 445972.6.peg.2338.
- Glycerol 3-phosphate + H+ + fa6coa,Iso-C16:0 CoA Isohexadecanoyl-CoA → 1-isohexadecanoyl-sn-glycerol 3-phosphate (14-methyl-pentadecanoyl, iso-C16) + CoA in the cytosol. isohexadecanoyl-glycerol-3-phosphate O-acyltransferase, encoded by (445972.6.peg.2002 and 445972.6.peg.2599) or (445972.6.peg.2599 and 445972.6.peg.3206).
- 1-isohexadecanoyl-sn-glycerol 3-phosphate (14-methyl-pentadecanoyl, iso-C16) + fa6coa,Iso-C16:0 CoA Isohexadecanoyl-CoA → CoA + H+ + 1,2-diisohexadecanoyl-sn-glycerol 3-phosphate (14-methyl-pentadecanoyl, iso-C16) in the cytosol. isohexadecanoyl-1-acylglycerol-3-phosphate O-acyltransferase, encoded by 445972.6.peg.2519.
- CTP + H+ + 1,2-diisohexadecanoyl-sn-glycerol 3-phosphate (14-methyl-pentadecanoyl, iso-C16) → CDP-1,2-diisohexadecanoylglycerol (14-methyl-pentadecanoyl, iso-C16) + Diphosphate in the cytosol. isohexadecanoyl-phosphatidate cytidylyltransferase, encoded by 445972.6.peg.2047.
- CDP-1,2-diisohexadecanoylglycerol (14-methyl-pentadecanoyl, iso-C16) + Glycerol 3-phosphate → CMP + H+ + Phosphatidylglycerophosphate (14-methylpentadecanoyl, iso-C16) in the cytosol. isohexadecanoyl-CDPdiacylglycerolsn-glycerol-3-phosphate 3-phosphatidyltransferase, encoded by 445972.6.peg.1996 or 445972.6.peg.764.
- H2O + Phosphatidylglycerophosphate (14-methylpentadecanoyl, iso-C16) → Phosphatidylglycerol (14-methylpentadecanoyl, iso-C16) + phosphate in the cytosol. isohexadecanoyl-Phosphatidylglycerophosphate phosphohydrolase, encoded by 445972.6.peg.2338.
- Glycerol 3-phosphate + fa11coa, Iso-C17:0 CoA Isoheptadecanoyl-CoA → 1-isoheptadecanoyl-sn-glycerol 3-phosphate (15-methyl-hexadecanoyl, iso-C17) + CoA in the cytosol. isoheptadecanoyl-glycerol-3-phosphate O-acyltransferase, encoded by (445972.6.peg.2002 and 445972.6.peg.2599) or (445972.6.peg.2599 and 445972.6.peg.3206).
- 1-isoheptadecanoyl-sn-glycerol 3-phosphate (15-methyl-hexadecanoyl, iso-C17) + fa11coa, Iso-C17:0 CoA Isoheptadecanoyl-CoA → CoA + 1,2-diisoheptadecanoyl-sn-glycerol 3-phosphate (15-methyl-hexadecanoyl, iso-C17) in the cytosol. isoheptadecanoyl-1-acylglycerol-3-phosphate O-acyltransferase, encoded by 445972.6.peg.2519.
- CTP + H+ + 1,2-diisoheptadecanoyl-sn-glycerol 3-phosphate (15-methyl-hexadecanoyl, iso-C17) → CDP-1,2-diisoheptadecanoylglycerol (15-methyl-hexadecanoyl, iso-C17) + Diphosphate in the cytosol. isoheptadecanoyl-phosphatidate cytidylyltransferase, encoded by 445972.6.peg.2047.
- CDP-1,2-diisoheptadecanoylglycerol (15-methyl-hexadecanoyl, iso-C17) + Glycerol 3-phosphate → CMP + H+ + Phosphatidylglycerophosphate (15-methyl-hexadecanoyl, iso-C17) in the cytosol. isoheptadecanoyl-CDPdiacylglycerolsn-glycerol-3-phosphate 3-phosphatidyltransferase, encoded by 445972.6.peg.1996 or 445972.6.peg.764.
- H2O + Phosphatidylglycerophosphate (15-methyl-hexadecanoyl, iso-C17) → Phosphatidylglycerol (15-methyl-hexadecanoyl, iso-C17) + phosphate in the cytosol. isoheptadecanoyl-Phosphatidylglycerophosphate phosphohydrolase, encoded by 445972.6.peg.2338.
- 1,2-Diacyl-sn-glycerol (didodecanoyl, n-C12:0) + ATP → ADP + H+ + 1,2-didodecanoyl-sn-glycerol 3-phosphate in the cytosol. diacylglycerol kinase (n-C12:0), encoded by 445972.6.peg.2961.
- 1,2-Diacyl-sn-glycerol (ditetradecanoyl, n-C14:0) + ATP → ADP + H+ + 1,2-ditetradecanoyl-sn-glycerol 3-phosphate in the cytosol. diacylglycerol kinase (n-C14:0), encoded by 445972.6.peg.2961.
- 1,2-Diacyl-sn-glycerol (ditetradec-7-enoyl, n-C14:1) + ATP → ADP + H+ + 1,2-ditetradec-7-enoyl-sn-glycerol 3-phosphate in the cytosol. diacylglycerol kinase (n-C14:1), encoded by 445972.6.peg.2961.
- 1,2-Diacyl-sn-glycerol (dihexadecanoyl, n-C16:0) + ATP → ADP + H+ + 1,2-dihexadecanoyl-sn-glycerol 3-phosphate in the cytosol. diacylglycerol kinase (n-C16:0) (EC 2.7.1.107), encoded by 445972.6.peg.2961.
- 1,2-Diacyl-sn-glycerol (dihexadec-9-enoyl, n-C16:1) + ATP → ADP + H+ + 1,2-dihexadec-9-enoyl-sn-glycerol 3-phosphate in the cytosol. diacylglycerol kinase (n-C16:1), encoded by 445972.6.peg.2961.
- 1,2-Diacyl-sn-glycerol (dioctadecanoyl, n-C18:0) + ATP → ADP + H+ + 1,2-dioctadecanoyl-sn-glycerol 3-phosphate in the cytosol. diacylglycerol kinase (n-C18:0), encoded by 445972.6.peg.2961.
- 1,2-Diacyl-sn-glycerol (dioctadec-11-enoyl, n-C18:1) + ATP → ADP + H+ + 1,2-dioctadec-11-enoyl-sn-glycerol 3-phosphate in the cytosol. diacylglycerol kinase (n-C18:1), encoded by 445972.6.peg.2961.
- sn-Glycero-3-phosphocholine + H2O → Choline + Glycerol 3-phosphate + H+ in the cytosol. Glycerophosphodiester Phosphodiesterase (Glycerophosphocholine) (EC 3.1.4.2, 3.1.4.46), encoded by 445972.6.peg.2824.
- 1,2-Dianteisoheptadecanoyl-sn-glycerol + ATP → ADP + H+ + 1,2-dianteisoheptadecanoyl-sn-glycerol 3-phosphate (14-methyl-hexadecanoyl, anteiso-C17) in the cytosol. anteisoheptadecanoyl-Diacylglycerol kinase, encoded by 445972.6.peg.2961.
- 1,2-Dianteisopentadecanoyl-sn-glycerol + ATP → ADP + H+ + 1,2-dianteisopentadecanoyl-sn-glycerol 3-phosphate (12-methyl-tetradecanoyl, anteiso-C15) in the cytosol. anteisopentadecanoyl-Diacylglycerol kinase, encoded by 445972.6.peg.2961.
- 1,2-Diisoheptadecanoyl-sn-glycerol + ATP → ADP + H+ + 1,2-diisoheptadecanoyl-sn-glycerol 3-phosphate (15-methyl-hexadecanoyl, iso-C17) in the cytosol. isoheptadecanoyl-Diacylglycerol kinase, encoded by 445972.6.peg.2961.
- 1,2-Diisohexadecanoyl-sn-glycerol + ATP → ADP + H+ + 1,2-diisohexadecanoyl-sn-glycerol 3-phosphate (14-methyl-pentadecanoyl, iso-C16) in the cytosol. isohexadecanoyl-Diacylglycerol kinase, encoded by 445972.6.peg.2961.
- 1,2-Diisopentadecanoyl-sn-glycerol + ATP → ADP + H+ + 1,2-diisopentadecanoyl-sn-glycerol 3-phosphate (13-methyl-tetradecanoyl, iso-C15) in the cytosol. isopentadecanoyl-Diacylglycerol kinase, encoded by 445972.6.peg.2961.
- 1,2-Diisotetradecanoyl-sn-glycerol + ATP → ADP + H+ + 1,2-diisotetradecanoyl-sn-glycerol 3-phosphate (12-methyl-tridecanoyl, iso-C14) in the cytosol. isotetradecanoyl-Diacylglycerol kinase, encoded by 445972.6.peg.2961.
- 1-Acyl-sn-glycero-3-phosphoethanolamine (n-C12:0) + H2O → laurate + sn-Glycero-3-phosphoethanolamine + H+ in the cytosol. Lysophospholipase L1 (2-acylglycerophosphoethanolamine, n-C12:0), encoded by 445972.6.peg.785.
- sn-Glycero-3-phosphoethanolamine + H2O → Ethanolamine + Glycerol 3-phosphate + H+ in the cytosol. Glycerophosphodiester phosphodiesterase (Glycerophosphoethanolamine) (EC 3.1.4.2, 3.1.4.46), encoded by 445972.6.peg.2824.
- 1-Acyl-sn-glycero-3-phosphoethanolamine (n-C14:0) + H2O → sn-Glycero-3-phosphoethanolamine + H+ + tetradecanoate (n-C14:0) in the cytosol. Lysophospholipase L1 (2-acylglycerophosphoethanolamine, n-C14:0), encoded by 445972.6.peg.785.
- 1-Acyl-sn-glycero-3-phosphoethanolamine (n-C14:1) + H2O → sn-Glycero-3-phosphoethanolamine + H+ + tetradecenoate (n-C14:1) in the cytosol. Lysophospholipase L1 (2-acylglycerophosphoethanolamine, n-C14:1), encoded by 445972.6.peg.785.
- 1-Acyl-sn-glycero-3-phosphoethanolamine (n-C16:0) + H2O → sn-Glycero-3-phosphoethanolamine + H+ + Hexadecanoate (n-C16:0) in the cytosol. Lysophospholipase L1 (2-acylglycerophosphoethanolamine, n-C16:0), encoded by 445972.6.peg.785.
- 1-Acyl-sn-glycero-3-phosphoethanolamine (n-C16:1) + H2O → sn-Glycero-3-phosphoethanolamine + H+ + Hexadecenoate (n-C16:1) in the cytosol. Lysophospholipase L1 (2-acylglycerophosphoethanolamine, n-C16:1), encoded by 445972.6.peg.785.
- 1-Acyl-sn-glycero-3-phosphoethanolamine (n-C18:0) + H2O → sn-Glycero-3-phosphoethanolamine + H+ + octadecanoate (n-C18:0) in the cytosol. Lysophospholipase L1 (2-acylglycerophosphoethanolamine, n-C18:0), encoded by 445972.6.peg.785.
- 1-Acyl-sn-glycero-3-phosphoethanolamine (n-C18:1) + H2O → sn-Glycero-3-phosphoethanolamine + H+ + octadecenoate (n-C18:1) in the cytosol. Lysophospholipase L1 (2-acylglycerophosphoethanolamine, n-C18:1), encoded by 445972.6.peg.785.
- 1-Acyl-sn-glycero-3-phosphoglycerol (n-C12:0) + H2O → laurate + Glycerophosphoglycerol + H+ in the cytosol. Lysophospholipase L1 (2-acylglycerophosphoglycerol, n-C12:0), encoded by 445972.6.peg.785.
- Glycerophosphoglycerol + H2O → Glycerol 3-phosphate + Glycerol + H+ in the cytosol. Glycerophosphodiester phosphodiesterase (Glycerophosphoglycerol) (EC 3.1.4.46), encoded by 445972.6.peg.2824.
- 1-Acyl-sn-glycero-3-phosphoglycerol (n-C14:0) + H2O → Glycerophosphoglycerol + H+ + tetradecanoate (n-C14:0) in the cytosol. Lysophospholipase L1 (2-acylglycerophosphoglycerol, n-C14:0), encoded by 445972.6.peg.785.
- 1-Acyl-sn-glycero-3-phosphoglycerol (n-C14:1) + H2O → Glycerophosphoglycerol + H+ + tetradecenoate (n-C14:1) in the cytosol. Lysophospholipase L1 (2-acylglycerophosphoglycerol, n-C14:1), encoded by 445972.6.peg.785.
- 1-Acyl-sn-glycero-3-phosphoglycerol (n-C16:0) + H2O → Glycerophosphoglycerol + H+ + Hexadecanoate (n-C16:0) in the cytosol. Lysophospholipase L1 (2-acylglycerophosphoglycerol, n-C16:0), encoded by 445972.6.peg.785.
- 1-Acyl-sn-glycero-3-phosphoglycerol (n-C16:1) + H2O → Glycerophosphoglycerol + H+ + Hexadecenoate (n-C16:1) in the cytosol. Lysophospholipase L1 (2-acylglycerophosphoglycerol, n-C16:1), encoded by 445972.6.peg.785.
- 1-Acyl-sn-glycero-3-phosphoglycerol (n-C18:0) + H2O → Glycerophosphoglycerol + H+ + octadecanoate (n-C18:0) in the cytosol. Lysophospholipase L1 (2-acylglycerophosphoglycerol, n-C18:0), encoded by 445972.6.peg.785.
- 1-Acyl-sn-glycero-3-phosphoglycerol (n-C18:1) + H2O → Glycerophosphoglycerol + H+ + octadecenoate (n-C18:1) in the cytosol. Lysophospholipase L1 (2-acylglycerophosphoglycerol, n-C18:1), encoded by 445972.6.peg.785.
- 2-dodecanoyl-sn-glycerol 3-phosphate + H2O → laurate + Glycerol 3-phosphate + 2 H+ in the cytosol. Lysophospholipase L2 (2-acylglycerophosphotidate, n-C12:0) (EC 3.1.1.5), encoded by 445972.6.peg.785.
- 2-tetradecanoyl-sn-glycerol 3-phosphate + H2O → Glycerol 3-phosphate + 2 H+ + tetradecanoate (n-C14:0) in the cytosol. Lysophospholipase L2 (2-acylglycerophosphotidate, n-C14:0) (EC 3.1.1.5), encoded by 445972.6.peg.785.
- 2-tetradec-7-enoyl-sn-glycerol 3-phosphate + H2O → Glycerol 3-phosphate + 2 H+ + tetradecenoate (n-C14:1) in the cytosol. Lysophospholipase L2 (2-acylglycerophosphotidate, n-C14:1) (EC 3.1.1.5), encoded by 445972.6.peg.785.
- 2-hexadecanoyl-sn-glycerol 3-phosphate + H2O → Glycerol 3-phosphate + 2 H+ + Hexadecanoate (n-C16:0) in the cytosol. Lysophospholipase L2 (2-acylglycerophosphotidate, n-C16:0) (EC 3.1.1.5), encoded by 445972.6.peg.785.
- 2-hexadec-9-enoyl-sn-glycerol 3-phosphate + H2O → Glycerol 3-phosphate + 2 H+ + Hexadecenoate (n-C16:1) in the cytosol. Lysophospholipase L2 (2-acylglycerophosphotidate, n-C16:1), encoded by 445972.6.peg.785.
- 2-octadecanoyl-sn-glycerol 3-phosphate + H2O → Glycerol 3-phosphate + 2 H+ + octadecanoate (n-C18:0) in the cytosol. Lysophospholipase L2 (2-acylglycerophosphotidate, n-C18:0) (EC 3.1.1.5), encoded by 445972.6.peg.785.
- 2-octadec-11-enoyl-sn-glycerol 3-phosphate + H2O → Glycerol 3-phosphate + 2 H+ + octadecenoate (n-C18:1) in the cytosol. Lysophospholipase L2 (2-acylglycerophosphotidate, n-C18:1), encoded by 445972.6.peg.785.
- 2-Acyl-sn-glycero-3-phosphoethanolamine (n-C12:0) + H2O → laurate + sn-Glycero-3-phosphoethanolamine + H+ in the cytosol. Lysophospholipase L2 (2-acylglycerophosphoethanolamine, n-C12:0), encoded by 445972.6.peg.785.
- 2-Acyl-sn-glycero-3-phosphoethanolamine (n-C14:0) + H2O → sn-Glycero-3-phosphoethanolamine + H+ + tetradecanoate (n-C14:0) in the cytosol. Lysophospholipase L2 (2-acylglycerophosphoethanolamine, n-C14:0), encoded by 445972.6.peg.785.
- 2-Acyl-sn-glycero-3-phosphoethanolamine (n-C14:1) + H2O → sn-Glycero-3-phosphoethanolamine + H+ + tetradecenoate (n-C14:1) in the cytosol. Lysophospholipase L2 (2-acylglycerophosphoethanolamine, n-C14:1), encoded by 445972.6.peg.785.
- 2-Acyl-sn-glycero-3-phosphoethanolamine (n-C16:0) + H2O → sn-Glycero-3-phosphoethanolamine + H+ + Hexadecanoate (n-C16:0) in the cytosol. Lysophospholipase L2 (2-acylglycerophosphoethanolamine, n-C16:0) (EC 3.1.1.5), encoded by 445972.6.peg.785.
- 2-Acyl-sn-glycero-3-phosphoethanolamine (n-C16:1) + H2O → sn-Glycero-3-phosphoethanolamine + H+ + Hexadecenoate (n-C16:1) in the cytosol. Lysophospholipase L2 (2-acylglycerophosphoethanolamine, n-C16:1), encoded by 445972.6.peg.785.
- 2-Acyl-sn-glycero-3-phosphoethanolamine (n-C18:0) + H2O → sn-Glycero-3-phosphoethanolamine + H+ + octadecanoate (n-C18:0) in the cytosol. Lysophospholipase L2 (2-acylglycerophosphoethanolamine, n-C18:0) (EC 3.1.1.5), encoded by 445972.6.peg.785.
- 2-Acyl-sn-glycero-3-phosphoethanolamine (n-C18:1) + H2O → sn-Glycero-3-phosphoethanolamine + H+ + octadecenoate (n-C18:1) in the cytosol. Lysophospholipase L2 (2-acylglycerophosphoethanolamine, n-C18:1), encoded by 445972.6.peg.785.
- 2-Acyl-sn-glycero-3-phosphoglycerol (n-C12:0) + H2O → laurate + Glycerophosphoglycerol + H+ in the cytosol. Lysophospholipase L2 (2-acylglycerophosphoglycerol, n-C12:0), encoded by 445972.6.peg.785.
- 2-Acyl-sn-glycero-3-phosphoglycerol (n-C14:0) + H2O → Glycerophosphoglycerol + H+ + tetradecanoate (n-C14:0) in the cytosol. Lysophospholipase L2 (2-acylglycerophosphoglycerol, n-C14:0), encoded by 445972.6.peg.785.
- 2-Acyl-sn-glycero-3-phosphoglycerol (n-C14:1) + H2O → Glycerophosphoglycerol + H+ + tetradecenoate (n-C14:1) in the cytosol. Lysophospholipase L2 (2-acylglycerophosphoglycerol, n-C14:1), encoded by 445972.6.peg.785.
- 2-Acyl-sn-glycero-3-phosphoglycerol (n-C16:0) + H2O → Glycerophosphoglycerol + H+ + Hexadecanoate (n-C16:0) in the cytosol. Lysophospholipase L2 (2-acylglycerophosphoglycerol, n-C16:0), encoded by 445972.6.peg.785.
- 2-Acyl-sn-glycero-3-phosphoglycerol (n-C16:1) + H2O → Glycerophosphoglycerol + H+ + Hexadecenoate (n-C16:1) in the cytosol. Lysophospholipase L2 (2-acylglycerophosphoglycerol, n-C16:1), encoded by 445972.6.peg.785.
- 2-Acyl-sn-glycero-3-phosphoglycerol (n-C18:0) + H2O → Glycerophosphoglycerol + H+ + octadecanoate (n-C18:0) in the cytosol. Lysophospholipase L2 (2-acylglycerophosphoglycerol, n-C18:0), encoded by 445972.6.peg.785.
- 2-Acyl-sn-glycero-3-phosphoglycerol (n-C18:1) + H2O → Glycerophosphoglycerol + H+ + octadecenoate (n-C18:1) in the cytosol. Lysophospholipase L2 (2-acylglycerophosphoglycerol, n-C18:1), encoded by 445972.6.peg.785.

Genes: 445972.6.peg.284, 445972.6.peg.2519, 445972.6.peg.892, 445972.6.peg.2961, 445972.6.peg.2047, 445972.6.peg.1346, 445972.6.peg.3327, 445972.6.peg.3328, 445972.6.peg.745, 445972.6.peg.746, 445972.6.peg.2002, 445972.6.peg.2599, 445972.6.peg.3206, 445972.6.peg.3205, 445972.6.peg.3415, 445972.6.peg.195, 445972.6.peg.2824, 445972.6.peg.785, 445972.6.peg.2338, 445972.6.peg.1996, 445972.6.peg.764

Subsystem: Glycerophospholipid metabolism